Transport in an organism or community that the file does not name (part 2 of 2)
Subsystem of SRR9219934.asm1 (Gibbons-Lab/2021_microbiome_course_data), a genome-scale metabolic model of an organism or community that the file does not name. It holds 221 reactions and 252 genes.
The model file names no subsystems; reactions are grouped by the subsystem or pathway that their identifiers have in BiGG, VMH, KEGG or MetaCyc, so a group may be only a fragment of its pathway.

113. L leucine reversible transport via proton symport
   H+ [extracellular space] + L-Leucine [extracellular space] -> H+ [cytosol] + L-Leucine [cytosol]
   Genes: k141_206_94

114. Lipoate transport via proton symport
   H+ [extracellular space] + Lipoate [extracellular space] -> H+ [cytosol] + Lipoate [cytosol]
   Genes: k141_40_217

115. Laminoribiose transport via ABC-transporter
   ATP [cytosol] + H2O [cytosol] + Laminaribiose [extracellular space] -> ADP [cytosol] + H+ [cytosol] + Laminaribiose [cytosol] + Phosphate [cytosol]
   Genes: (k141_19_16 and k141_23_42) or (k141_75_27 and k141_75_28 and k141_75_29)

116. Tripeptide transport
   ATP [cytosol] + H2O [cytosol] + Lysine-glutamine-glycine tripeptide [extracellular space] -> ADP [cytosol] + H+ [cytosol] + Lysine-glutamine-glycine tripeptide [cytosol] + Phosphate [cytosol]
   Genes: k141_169_24

117. L lysine transport out via proton antiport reversible
   H+ [extracellular space] + L-Lysine [cytosol] -> H+ [cytosol] + L-Lysine [extracellular space]
   Genes: k141_165_61 or k141_60_55

118. MALTHPabc
   ATP [cytosol] + H2O [cytosol] + Maltoheptaose [extracellular space] -> ADP [cytosol] + H+ [cytosol] + Maltoheptaose [cytosol] + Phosphate [cytosol]
   Genes: k141_39_104 and k141_75_27

119. Maltohexaose transport via ABC system
   ATP [cytosol] + H2O [cytosol] + Maltohexaose [extracellular space] -> ADP [cytosol] + H+ [cytosol] + Maltohexaose [cytosol] + Phosphate [cytosol]
   Genes: k141_39_104 and k141_75_27 and k141_75_28

120. Maltotriose transport via ABC system, EC 3.6.3
   ATP [cytosol] + H2O [cytosol] + Maltotriose [extracellular space] -> ADP [cytosol] + H+ [cytosol] + Maltotriose [cytosol] + Phosphate [cytosol]
   Genes: (k141_75_27 and k141_75_29) or (k141_39_104 and k141_75_27 and k141_75_28) or (k141_75_27 and k141_75_28 and k141_75_29)

121. Maltose transport via ABC system, EC 3.6.3.19
   ATP [cytosol] + H2O [cytosol] + Maltose [extracellular space] -> ADP [cytosol] + H+ [cytosol] + Maltose [cytosol] + Phosphate [cytosol]
   Genes: k141_39_103 or k141_39_104 or k141_75_27 or (k141_39_103 and k141_75_28) or (k141_39_104 and k141_75_27) or (k141_75_27 and k141_75_28) or (k141_75_27 and k141_75_29) or (k141_39_102 and k141_39_104 and k141_75_27) or (k141_75_27 and k141_75_28 and k141_75_29)

122. Maltose transport via PEP:Pyr PTS
   Maltose [extracellular space] + Phosphoenolpyruvate [cytosol] -> Maltose 6'-phosphate [cytosol] + Pyruvate [cytosol]
   Genes: (k141_169_10 and k141_170_82) or (k141_170_83 and k141_40_315) or (k141_170_83 and k141_73_19)

123. L malate reversible transport via proton symport
   H+ [extracellular space] + L-Malate [extracellular space] -> H+ [cytosol] + L-Malate [cytosol]
   Genes: k141_193_8 or k141_31_177 or k141_31_36 or k141_75_129

124. Namalate symporter
   L-Malate [extracellular space] + Sodium [extracellular space] -> L-Malate [cytosol] + Sodium [cytosol]
   Genes: k141_31_177

125. Na+/malate symporter
   L-Malate [extracellular space] + Sodium [extracellular space] -> L-Malate [periplasm] + Sodium [periplasm]
   Genes: k141_31_36

126. D-mannose transport via PEP:Pyr PTS
   D-Mannose [extracellular space] + Phosphoenolpyruvate [cytosol] -> D-Mannose 6-phosphate [cytosol] + Pyruvate [cytosol]
   Genes: k141_136_121 or (k141_136_119 and k141_169_208) or (k141_169_206 and k141_170_83) or (k141_169_207 and k141_170_83) or (k141_169_208 and k141_170_83) or (k141_170_83 and k141_194_84) or (k141_2_119 and k141_2_120) or (k141_136_118 and k141_169_208 and k141_75_15) or (k141_136_119 and k141_169_208 and k141_75_14) or (k141_136_187 and k141_2_119 and k141_2_120) or (k141_170_83 and k141_194_84 and k141_40_315) or (k141_136_119 and k141_169_206 and k141_169_208 and k141_75_14)

127. Melibiose transport via ABC system (import)
   ATP [cytosol] + H2O [cytosol] + Melibiose [extracellular space] -> ADP [cytosol] + H+ [cytosol] + Melibiose [cytosol] + Phosphate [cytosol]
   Genes: k141_75_27 and k141_75_28 and k141_75_29

128. D-methionine transport via ABC system
   ATP [cytosol] + H2O [cytosol] + D-Methionine [extracellular space] -> ADP [cytosol] + H+ [cytosol] + D-Methionine [cytosol] + Phosphate [cytosol]
   Genes: (k141_40_2 and k141_40_3) or (k141_145_5 and k141_40_2 and k141_40_3) or (k141_169_304 and k141_170_168 and k141_194_51) or (k141_40_2 and k141_40_3 and k141_40_4)

129. L-Methionine S-oxide transport via ABC system
   ATP [cytosol] + H2O [cytosol] + L-Methionine Sulfoxide [extracellular space] -> ADP [cytosol] + H+ [cytosol] + L-Methionine Sulfoxide [cytosol] + Phosphate [cytosol]
   Genes: k141_40_3 or (k141_40_3 and k141_40_4)

130. L-Methionine R-oxide transport via ABC system
   ATP [cytosol] + H2O [cytosol] + L-methionine-R-sulfoxide [extracellular space] -> ADP [cytosol] + H+ [cytosol] + L-methionine-R-sulfoxide [cytosol] + Phosphate [cytosol]
   Genes: k141_40_3 or (k141_40_3 and k141_40_4)

131. L methionine R oxide transport via ABC system
   ATP [cytosol] + H2O [cytosol] + L methionine R oxide [extracellular space] -> ADP [cytosol] + H+ [cytosol] + L methionine R oxide [cytosol] + Phosphate [cytosol]
   Genes: (k141_169_304 and k141_170_168 and k141_194_51) or (k141_40_2 and k141_40_3 and k141_40_4)

132. L methionine S oxide transport via ABC system
   ATP [cytosol] + H2O [cytosol] + L Methionine S oxide [extracellular space] -> ADP [cytosol] + H+ [cytosol] + L Methionine S oxide [cytosol] + Phosphate [cytosol]
   Genes: (k141_169_304 and k141_170_168 and k141_194_51) or (k141_40_2 and k141_40_3 and k141_40_4)

133. L-methionine transport via ABC system
   ATP [cytosol] + H2O [cytosol] + L-Methionine [extracellular space] -> ADP [cytosol] + H+ [cytosol] + L-Methionine [cytosol] + Phosphate [cytosol]
   Genes: k141_169_303 or k141_169_304 or k141_176_5 or k141_183_118 or k141_40_3 or (k141_40_2 and k141_40_3) or (k141_40_3 and k141_40_4) or (k141_145_5 and k141_40_2 and k141_40_3) or (k141_169_304 and k141_170_168 and k141_194_51) or (k141_40_2 and k141_40_3 and k141_40_4)

134. Mannitol transport via PEP:Pyr PTS
   D-Mannitol [extracellular space] + Phosphoenolpyruvate [cytosol] -> D-Mannitol 1-phosphate [cytosol] + Pyruvate [cytosol]
   Genes: (k141_170_83 and k141_185_51) or (k141_185_51 and k141_194_82) or (k141_170_83 and k141_185_51 and k141_194_82)

135. Methanesulfonate transport via ABC system
   ATP [cytosol] + H2O [cytosol] + Methanesulfonate [extracellular space] -> ADP [cytosol] + H+ [cytosol] + Methanesulfonate [cytosol] + Phosphate [cytosol]
   Genes: k141_183_126 and k141_206_125

136. NADH: quinone oxidoreductas, NQR-type
   4 H+ [cytosol] + Sodium [cytosol] + Nicotinamide adenine dinucleotide - reduced [cytosol] + Ubiquinone-8 [cytosol] -> 3 H+ [periplasm] + Sodium [periplasm] + Nicotinamide adenine dinucleotide [cytosol] + Ubiquinol-8 [cytosol]
   Genes: k141_169_21

137. Sodium proton antiporter (H:NA is 2)
   2 H+ [extracellular space] + Sodium [cytosol] -> 2 H+ [cytosol] + Sodium [extracellular space]
   Genes: k141_170_198 or k141_39_201

138. Nitrate transport in via proton symport
   H+ [extracellular space] + Nitrate [extracellular space] -> H+ [cytosol] + Nitrate [cytosol]
   Genes: k141_170_16 or k141_175_11

139. Octadecanoate transport via proton symport
   H+ [periplasm] + Octadecanoate (n-C18:0) [periplasm] -> H+ [cytosol] + Octadecanoate (n-C18:0) [cytosol]
   Genes: k141_170_130

140. Octadecenoate transport via proton symport
   H+ [periplasm] + Octadecenoate (n-C18:1) [periplasm] -> H+ [cytosol] + Octadecenoate (n-C18:1) [cytosol]
   Genes: k141_170_130

141. L phenylalanine reversible transport via proton symport
   H+ [extracellular space] + L-Phenylalanine [extracellular space] -> H+ [cytosol] + L-Phenylalanine [cytosol]
   Genes: k141_35_62 or k141_40_89

142. Phosphate transport via ABC system, EC 3.6.3.27
   ATP [cytosol] + H2O [cytosol] + Phosphate [extracellular space] -> ADP [cytosol] + H+ [cytosol] + 2 Phosphate [cytosol]
   Genes: k141_6_18 or k141_73_56 or k141_73_57 or k141_73_58 or (k141_176_6 and k141_73_56) or (k141_73_56 and k141_73_57) or (k141_73_56 and k141_73_58) or (k141_73_56 and k141_73_57 and k141_73_58)

143. Diphosphate transport in via ABC system
   ATP [cytosol] + H2O [cytosol] + Diphosphate [extracellular space] -> ADP [cytosol] + H+ [cytosol] + Phosphate [cytosol] + Diphosphate [cytosol]
   Genes: k141_73_56

144. Diphosphate transporter,
   H+ [extracellular space] + Diphosphate [extracellular space] -> H+ [cytosol] + Diphosphate [cytosol]
   Genes: k141_6_18

145. Tripeptide Opp3 transport
   ATP [cytosol] + H2O [cytosol] + Proline-histidine-glutamine tripeptide [extracellular space] -> ADP [cytosol] + H+ [cytosol] + Phosphate [cytosol] + Proline-histidine-glutamine tripeptide [cytosol]
   Genes: k141_176_28 and k141_19_13 and k141_19_14 and k141_19_15 and k141_19_16

146. L-proline transport via ABC system
   ATP [cytosol] + H2O [cytosol] + L-Proline [extracellular space] -> ADP [cytosol] + H+ [cytosol] + Phosphate [cytosol] + L-Proline [cytosol]
   Genes: k141_169_303 or k141_169_304 or k141_176_5 or k141_183_118 or k141_194_121 or k141_66_16 or (k141_165_318 and k141_165_319) or (k141_194_121 and k141_194_122)

147. Putrescine transport via ABC system, EC 3.6.3.31
   ATP [cytosol] + H2O [cytosol] + Putrescine [extracellular space] -> ADP [cytosol] + H+ [cytosol] + Phosphate [cytosol] + Putrescine [cytosol]
   Genes: k141_176_56 or k141_23_129 or k141_24_3 or (k141_24_3 and k141_62_28 and k141_62_29) or (k141_176_55 and k141_24_2 and k141_24_3 and k141_62_29) or (k141_176_56 and k141_176_57 and k141_176_58 and k141_62_28) or (k141_176_57 and k141_24_3 and k141_62_28 and k141_62_29)

148. Agmatine/putrescine antiporter (periplasm)
   Agmatine [periplasm] + Putrescine [cytosol] <-> Agmatine [cytosol] + Putrescine [periplasm]
   Genes: k141_141_13

149. Riboflavin transport in via proton symport
   H+ [extracellular space] + Riboflavin C17H20N4O6 [extracellular space] -> H+ [cytosol] + Riboflavin C17H20N4O6 [cytosol]
   Genes: k141_165_52

150. L-rhamnose transport (ATP-dependent)
   ATP [cytosol] + H2O [cytosol] + L-Rhamnose [extracellular space] -> ADP [cytosol] + H+ [cytosol] + Phosphate [cytosol] + L-Rhamnose [cytosol]
   Genes: k141_193_24 and k141_193_25 and k141_19_14

151. Salicin transport via PEP:Pyr PTS
   Phosphoenolpyruvate [cytosol] + Salicin [extracellular space] -> Pyruvate [cytosol] + Salicin 6-phosphate [cytosol]
   Genes: k141_170_83 or (k141_165_285 and k141_170_83)

152. Tripeptide transport
   ATP [cytosol] + H2O [cytosol] + Serine-glutamine-glycine tripeptide [extracellular space] -> ADP [cytosol] + H+ [cytosol] + Phosphate [cytosol] + Serine-glutamine-glycine tripeptide [cytosol]
   Genes: k141_169_24 or (k141_176_28 and k141_19_13 and k141_19_14 and k141_19_15 and k141_19_16)

153. L-serine transport via ABC system (periplasm)
   ATP [cytosol] + H2O [cytosol] + L-Serine [periplasm] -> ADP [cytosol] + H+ [cytosol] + Phosphate [cytosol] + L-Serine [cytosol]
   Genes: k141_206_161 and k141_39_100 and k141_39_98 and k141_39_99

154. L serine reversible transport via proton symport
   H+ [extracellular space] + L-Serine [extracellular space] -> H+ [cytosol] + L-Serine [cytosol]
   Genes: k141_165_202 or k141_194_95 or k141_35_62 or k141_60_29

155. SKMt2
   H+ [extracellular space] + Shikimate [extracellular space] -> H+ [cytosol] + Shikimate [cytosol]
   Genes: k141_200_4

156. Siderophore Mediated Iron Acquisition: Staphyloferrin B transport via ABC
   ATP [cytosol] + H2O [cytosol] + Iron bound extracellular staphyloferrin A [extracellular space] -> ADP [cytosol] + Fe2+ [cytosol] + H+ [cytosol] + Phosphate [cytosol] + Staphyloferrin A [cytosol]
   Genes: k141_215_5 and k141_215_6 and k141_215_7 and k141_31_201

157. Siderophore Mediated Iron Acquisition: Staphyloferrin A export
   ATP [cytosol] + H2O [cytosol] + Staphyloferrin A [cytosol] -> ADP [cytosol] + H+ [cytosol] + Phosphate [cytosol] + Staphyloferrin A [extracellular space]
   Genes: k141_31_199 and k141_31_200 and k141_31_201

158. Sulfate transport in via proton symport
   H+ [extracellular space] + Sulfate [extracellular space] -> H+ [cytosol] + Sulfate [cytosol]
   Genes: k141_175_30

159. Spermidine transport via ABC system, EC 3.6.3.31
   ATP [cytosol] + H2O [cytosol] + Spermidine [extracellular space] -> ADP [cytosol] + H+ [cytosol] + Phosphate [cytosol] + Spermidine [cytosol]
   Genes: k141_24_3 or k141_62_29 or (k141_24_3 and k141_62_28 and k141_62_29) or (k141_176_55 and k141_24_2 and k141_24_3 and k141_62_29) or (k141_176_56 and k141_176_57 and k141_176_58 and k141_62_28) or (k141_176_57 and k141_24_3 and k141_62_28 and k141_62_29)

160. Sucrose ABC transporter (periplasm)
   ATP [cytosol] + H2O [cytosol] + Sucrose [periplasm] -> ADP [cytosol] + H+ [cytosol] + Phosphate [cytosol] + Sucrose [cytosol]
   Genes: k141_75_28 and k141_75_30

161. Sucrose transport via PEP:Pyr PTS
   Phosphoenolpyruvate [cytosol] + Sucrose [extracellular space] -> Pyruvate [cytosol] + Sucrose 6-phosphate [cytosol]
   Genes: k141_170_83 or k141_35_33 or (k141_170_71 and k141_170_83) or (k141_170_83 and k141_35_33)

162. Sulfoacetate transport via ABC system
   ATP [cytosol] + H2O [cytosol] + Sulfoacetate [extracellular space] -> ADP [cytosol] + H+ [cytosol] + Phosphate [cytosol] + Sulfoacetate [cytosol]
   Genes: k141_183_126 and k141_206_125

163. Sulfate transport via ABC system, EC 3.6.3.25
   ATP [cytosol] + H2O [cytosol] + Sulfate [extracellular space] -> ADP [cytosol] + H+ [cytosol] + Phosphate [cytosol] + Sulfate [cytosol]
   Genes: k141_170_78 or (k141_170_77 and k141_31_41) or (k141_170_77 and k141_40_132) or (k141_31_41 and k141_31_42) or (k141_31_42 and k141_40_132) or (k141_170_76 and k141_170_77 and k141_170_78 and k141_2_84)

164. Sulfur diffusion
   Sulfur [extracellular space] <-> Sulfur [cytosol]
   Genes: none (spontaneous)

165. Tartrate/succinate antiporter
   Succinate [cytosol] + L-tartrate [extracellular space] <-> Succinate [extracellular space] + L-tartrate [cytosol]
   Genes: k141_40_256

166. Taurine transport via ABC system, EC 3.6.3.36
   ATP [cytosol] + H2O [cytosol] + Taurine [extracellular space] -> ADP [cytosol] + H+ [cytosol] + Phosphate [cytosol] + Taurine [cytosol]
   Genes: k141_206_124 or k141_206_125 or k141_206_126 or (k141_183_126 and k141_206_125) or (k141_183_124 and k141_183_126 and k141_183_127)

167. Thymidine transport in via proton symport
   H+ [extracellular space] + Thymidine [extracellular space] -> H+ [cytosol] + Thymidine [cytosol]
   Genes: k141_170_97 or k141_194_87 or k141_194_90

168. Thiamine transport via ABC system
   ATP [cytosol] + H2O [cytosol] + Thiamin [extracellular space] -> ADP [cytosol] + H+ [cytosol] + Phosphate [cytosol] + Thiamin [cytosol]
   Genes: k141_176_16

169. L threonine reversible transport via proton symport
   H+ [extracellular space] + L-Threonine [extracellular space] -> H+ [cytosol] + L-Threonine [cytosol]
   Genes: k141_35_62

170. Trehalose  transport via ABC system
   ATP [cytosol] + H2O [cytosol] + Trehalose [extracellular space] -> ADP [cytosol] + H+ [cytosol] + Phosphate [cytosol] + Trehalose [cytosol]
   Genes: (k141_39_104 and k141_75_27) or (k141_75_27 and k141_75_29)

171. Trehalose transport via PEP:Pyr PTS, EC 2.7.1.69
   Phosphoenolpyruvate [cytosol] + Trehalose [extracellular space] -> Pyruvate [cytosol] + Alpha,alpha'-Trehalose 6-phosphate [cytosol]
   Genes: (k141_165_285 and k141_170_83) or (k141_169_10 and k141_62_6) or (k141_170_83 and k141_35_33)

172. L tryptophan reversible transport via proton symport
   H+ [extracellular space] + L-Tryptophan [extracellular space] -> H+ [cytosol] + L-Tryptophan [cytosol]
   Genes: k141_35_62 or k141_40_89

173. Thiosulfate permease
   H+ [extracellular space] + Thiosulfate [extracellular space] -> H+ [cytosol] + Thiosulfate [cytosol]
   Genes: k141_61_12

174. Thiosulfate transport via ABC system, EC 3.6.3.25
   ATP [cytosol] + H2O [cytosol] + Thiosulfate [extracellular space] -> ADP [cytosol] + H+ [cytosol] + Phosphate [cytosol] + Thiosulfate [cytosol]
   Genes: (k141_170_77 and k141_31_41) or (k141_170_77 and k141_40_132) or (k141_31_41 and k141_31_42) or (k141_31_42 and k141_40_132) or (k141_170_76 and k141_170_77 and k141_170_78 and k141_2_84)

175. Tetradecanoate transport via proton symport
   H+ [periplasm] + Tetradecanoate (n-C14:0) [periplasm] -> H+ [cytosol] + Tetradecanoate (n-C14:0) [cytosol]
   Genes: k141_170_129

176. Tetracyline/H+ Antiport
   H+ [extracellular space] + Tetracycline [cytosol] -> H+ [cytosol] + Tetracycline [extracellular space]
   Genes: k141_183_33

177. L tyrosine reversible transport via proton symport
   H+ [extracellular space] + L-Tyrosine [extracellular space] -> H+ [cytosol] + L-Tyrosine [cytosol]
   Genes: k141_35_62 or k141_40_89

178. Urate permease
   H+ [extracellular space] + Urate [extracellular space] -> H+ [cytosol] + Urate [cytosol]
   Genes: k141_165_98

179. Uracil transport in via proton symport
   H+ [extracellular space] + Uracil [extracellular space] -> H+ [cytosol] + Uracil [cytosol]
   Genes: k141_165_98 or k141_170_11 or k141_183_70 or k141_66_2

180. L-valine transport via ABC system
   ATP [cytosol] + H2O [cytosol] + L-Valine [extracellular space] -> ADP [cytosol] + H+ [cytosol] + Phosphate [cytosol] + L-Valine [cytosol]
   Genes: k141_169_303 or k141_169_304 or k141_176_5 or k141_183_118 or (k141_39_100 and k141_39_97 and k141_39_98 and k141_39_99)

181. L valine reversible transport via proton symport
   H+ [extracellular space] + L-Valine [extracellular space] -> H+ [cytosol] + L-Valine [cytosol]
   Genes: k141_206_94

182. Xanthine transport in via proton symport
   H+ [extracellular space] + Xanthine [extracellular space] -> H+ [cytosol] + Xanthine [cytosol]
   Genes: k141_149_3 or k141_165_103 or k141_165_98

183. Xylotriose ABC transport
   ATP [cytosol] + H2O [cytosol] + Xylotriose [extracellular space] -> ADP [cytosol] + H+ [cytosol] + Phosphate [cytosol] + Xylotriose [cytosol]
   Genes: k141_23_42

184. Oligo-xylan ABC transport
   ATP [cytosol] + H2O [cytosol] + Xylan (4 backbone units, 1 glcur side chain) [extracellular space] -> ADP [cytosol] + H+ [cytosol] + Phosphate [cytosol] + Xylan (4 backbone units, 1 glcur side chain) [cytosol]
   Genes: k141_23_42 or (k141_193_24 and k141_193_25 and k141_194_72 and k141_19_14 and k141_23_43)

185. Xylobiose ABC transport
   ATP [cytosol] + H2O [cytosol] + Xylobiose [extracellular space] -> ADP [cytosol] + H+ [cytosol] + Phosphate [cytosol] + Xylobiose [cytosol]
   Genes: k141_23_42

186. D-xylose transport via ABC system
   ATP [cytosol] + H2O [cytosol] + D-Xylose [extracellular space] -> ADP [cytosol] + H+ [cytosol] + Phosphate [cytosol] + D-Xylose [cytosol]
   Genes: k141_23_42 or (k141_73_84 and k141_73_85) or (k141_193_24 and k141_193_25 and k141_194_72 and k141_19_14 and k141_23_43)

187. D-xylose transport in via proton symport
   H+ [extracellular space] + D-Xylose [extracellular space] -> H+ [cytosol] + D-Xylose [cytosol]
   Genes: k141_165_159 or k141_165_35

188. Facilitated diffusion
   Folate [extracellular space] -> Folate [cytosol]
   Genes: k141_165_52

189. Acetoin transport via ABC system
   R Acetoin [extracellular space] + ATP [cytosol] + H2O [cytosol] -> R Acetoin [cytosol] + ADP [cytosol] + H+ [cytosol] + Phosphate [cytosol]
   Genes: k141_62_22 or (k141_31_12 and k141_62_22)

190. Acetoin efflux  via ABC system
   R Acetoin [cytosol] + ATP [cytosol] + H2O [cytosol] -> R Acetoin [extracellular space] + ADP [cytosol] + H+ [cytosol] + Phosphate [cytosol]
   Genes: k141_31_12 and k141_62_22

191. Arginineornithine antiporter
   L-Arginine [extracellular space] + L Ornithine [cytosol] <-> L-Arginine [cytosol] + L Ornithine [extracellular space]
   Genes: k141_18_7

192. Ornithine transport in via proton symport
   H+ [extracellular space] + L Ornithine [extracellular space] -> H+ [cytosol] + L Ornithine [cytosol]
   Genes: k141_18_7

193. Cadminum transport out via antiport
   Cadmium [cytosol] + H+ [extracellular space] + Potassium [extracellular space] -> Cadmium [extracellular space] + H+ [cytosol] + Potassium [cytosol]
   Genes: k141_31_54

194. Potassium transport via uniport (facilitated diffusion)
   Potassium [extracellular space] <-> Potassium [cytosol]
   Genes: k141_196_11 or k141_19_9

195. NAKtr
   Potassium [cytosol] + Sodium [extracellular space] -> Potassium [extracellular space] + Sodium [cytosol]
   Genes: k141_206_16

196. Potassium ABC transporter, EC 3.6.3.10, 3.6.3.12
   ATP [cytosol] + H2O [cytosol] + Potassium [extracellular space] -> ADP [cytosol] + H+ [cytosol] + Potassium [cytosol] + Phosphate [cytosol]
   Genes: k141_31_107 or k141_31_108 or (k141_31_107 and k141_31_108) or (k141_31_107 and k141_31_108 and k141_31_109)

197. Ammonium transport out via K+ antiport
   Potassium [cytosol] + Ammonium [extracellular space] -> Potassium [extracellular space] + Ammonium [cytosol]
   Genes: k141_206_42

198. Zinc transport out via antiport
   H+ [extracellular space] + Potassium [extracellular space] + Zinc [cytosol] -> H+ [cytosol] + Potassium [cytosol] + Zinc [extracellular space]
   Genes: k141_31_54

199. Zinc transport via ABC system, EC 3.6.3.5
   ATP [cytosol] + H2O [cytosol] + Zinc [extracellular space] -> ADP [cytosol] + H+ [cytosol] + Phosphate [cytosol] + Zinc [cytosol]
   Genes: k141_169_251 or k141_175_88 or k141_39_85 or (k141_169_251 and k141_169_252) or (k141_169_251 and k141_169_357) or (k141_169_251 and k141_175_90) or (k141_169_250 and k141_169_251 and k141_175_90) or (k141_159_62 and k141_39_56 and k141_39_57 and k141_39_58 and k141_39_59)

200. Choline transport via ABC system
   ATP [cytosol] + Choline [extracellular space] + H2O [cytosol] -> ADP [cytosol] + Choline [cytosol] + H+ [cytosol] + Phosphate [cytosol]
   Genes: k141_194_121 or (k141_194_119 and k141_194_121) or (k141_194_121 and k141_194_122) or (k141_165_319 and k141_194_119 and k141_194_121)

201. T00114b
   ATP [cytosol] + Choline [cytosol] + H2O [cytosol] -> ADP [cytosol] + Choline [extracellular space] + H+ [cytosol] + Phosphate [cytosol]
   Genes: k141_194_121

202. Cobalt (Co+2) transport via diffusion (extracellular to cytoplasm)
   Co2+ [cytosol] <-> Co2+ [extracellular space]
   Genes: k141_2_81 or k141_60_47

203. Cobalt transport via ABC system
   ATP [cytosol] + Co2+ [extracellular space] + H2O [cytosol] -> ADP [cytosol] + Co2+ [cytosol] + H+ [cytosol] + Phosphate [cytosol]
   Genes: k141_176_16 or k141_194_40 or (k141_165_52 and k141_40_74) or (k141_159_62 and k141_39_56 and k141_39_57 and k141_39_58 and k141_39_59)

204. Copper transport via ABC system, EC 3.6.3.4
   ATP [cytosol] + Copper [extracellular space] + H2O [cytosol] -> ADP [cytosol] + Copper [cytosol] + H+ [cytosol] + Phosphate [cytosol]
   Genes: k141_206_11

205. Copper export via ATPase, EC 3.6.3.4
   ATP [cytosol] + Copper [cytosol] + H2O [cytosol] -> ADP [cytosol] + Copper [extracellular space] + H+ [cytosol] + Phosphate [cytosol]
   Genes: k141_206_11

206. LACLt2
   L-Lactate [extracellular space] <-> L-Lactate [cytosol]
   Genes: k141_185_58

207. L LACt3
   H+ [extracellular space] + L-Lactate [cytosol] -> H+ [cytosol] + L-Lactate [extracellular space]
   Genes: k141_159_19

208. Magnesium transport via ABC system, EC 3.6.3.2
   ATP [cytosol] + H2O [cytosol] + Magnesium [extracellular space] -> ADP [cytosol] + H+ [cytosol] + Magnesium [cytosol] + Phosphate [cytosol]
   Genes: k141_35_31

209. Magnesium transport in/out via permease (no H+)
   Magnesium [cytosol] <-> Magnesium [extracellular space]
   Genes: k141_2_81 or k141_39_12 or k141_60_47

210. Manganese transport via ABC system, EC 3.6.3.35
   ATP [cytosol] + H2O [cytosol] + Manganese [extracellular space] -> ADP [cytosol] + H+ [cytosol] + Manganese [cytosol] + Phosphate [cytosol]
   Genes: k141_169_251 or k141_75_53 or (k141_175_88 and k141_175_89) or (k141_169_251 and k141_175_87 and k141_175_89) or (k141_175_87 and k141_175_90 and k141_31_46)

211. T0034b, EC 3.6.3.35
   ATP [cytosol] + H2O [cytosol] + Manganese [cytosol] -> ADP [cytosol] + H+ [cytosol] + Manganese [extracellular space] + Phosphate [cytosol]
   Genes: k141_169_252

212. Manganese transport in via proton symport
   H+ [extracellular space] + Manganese [extracellular space] -> H+ [cytosol] + Manganese [cytosol]
   Genes: k141_170_98

213. Mn2t
   2 H+ [extracellular space] + Manganese [cytosol] -> 2 H+ [cytosol] + Manganese [extracellular space]
   Genes: k141_170_98

214. Molybdate transport via ABC system, EC 3.6.3.29
   ATP [cytosol] + H2O [cytosol] + Molybdate [extracellular space] -> ADP [cytosol] + H+ [cytosol] + Molybdate [cytosol] + Phosphate [cytosol]
   Genes: k141_31_41 or k141_31_42 or (k141_169_99 and k141_31_42) or (k141_170_77 and k141_31_41) or (k141_170_77 and k141_40_132) or (k141_31_41 and k141_31_42) or (k141_31_42 and k141_31_43) or (k141_31_42 and k141_40_132) or (k141_31_41 and k141_31_42 and k141_31_43)

215. T06232b, EC 3.6.3.29
   ATP [cytosol] + H2O [cytosol] + Molybdate [cytosol] -> ADP [cytosol] + H+ [cytosol] + Molybdate [extracellular space] + Phosphate [cytosol]
   Genes: k141_169_99 and k141_31_42

216. Nickel transport via ABC system, EC 3.6.3.24
   ATP [cytosol] + H2O [cytosol] + Nickel [extracellular space] -> ADP [cytosol] + H+ [cytosol] + Nickel [cytosol] + Phosphate [cytosol]
   Genes: k141_40_2 or (k141_194_72 and k141_23_43 and k141_39_57) or (k141_176_30 and k141_39_56 and k141_39_57 and k141_39_59) or (k141_159_62 and k141_39_56 and k141_39_57 and k141_39_58 and k141_39_59)

217. Nickel transport in/out via permease(noH+)
   Nickel [cytosol] <-> Nickel [extracellular space]
   Genes: k141_60_47

218. Nitrite transport in via proton symport, reversible
   H+ [extracellular space] + Nitrite [extracellular space] -> H+ [cytosol] + Nitrite [cytosol]
   Genes: k141_170_16 or k141_175_11 or k141_39_184

219. Nitrite transport out via proton antiport
   H+ [extracellular space] + Nitrite [cytosol] -> H+ [cytosol] + Nitrite [extracellular space]
   Genes: k141_39_184

220. D-ribose transport via ABC system, EC 3.6.3.17
   ATP [cytosol] + H2O [cytosol] + D-Ribose [extracellular space] -> ADP [cytosol] + H+ [cytosol] + Phosphate [cytosol] + D-Ribose [cytosol]
   Genes: k141_39_103 or (k141_194_102 and k141_73_85) or (k141_39_104 and k141_75_27) or (k141_185_21 and k141_206_163 and k141_73_85) or (k141_39_102 and k141_39_104 and k141_75_27) or (k141_73_84 and k141_73_85 and k141_73_86) or (k141_73_83 and k141_73_84 and k141_73_85 and k141_73_86)

221. D ribose transport out via ABC system
   ATP [cytosol] + H2O [cytosol] + D-Ribose [cytosol] -> ADP [cytosol] + H+ [cytosol] + Phosphate [cytosol] + D-Ribose [extracellular space]
   Genes: k141_73_83 and k141_73_84 and k141_73_85 and k141_73_86